Drug metabolism - other enzymes in Tolumonas auensis (strain DSM 9187 / TA4)
Subsystem of Path2Models BMID000000141974, a genome-scale metabolic model of Tolumonas auensis (strain DSM 9187 / TA4). It holds 1 reaction and 1 gene.
The model assigns no subsystems; reactions are grouped by the KEGG pathway of their KEGG reaction, so a group may be only a fragment of its pathway. Arrows are two-way because the pipeline did not curate directions.

1. S-Adenosyl-L-methionine:thiopurine S-methyltransferase, EC 2.1.1.67
   H(+) + 6-methylthiopurine + S-adenosyl-L-homocysteine <-> purine-6-thiol + S-adenosyl-L-methionine  (intracellular)
   Genes: MetaCyc_GHEF_1527_MONOMER